One subsystem of RAW264_7_v3 (chebaleksandr/MACROPHAGE_BI_2018), a genome-scale metabolic model of Mus musculus: 21 reactions and 20 genes.

- H2O + Methylglyoxal + NADP+ -> 2 H+ + NADPH + Pyruvate in the cytoplasm. Aldose reductase (EC 1.2.1.19, 1.2.1.23, 1.2.1.49), encoded by Akr1b1.
- Glycine betaine + L-Homocysteine -> N;N-Dimethylglycine + L-Methionine in the cytoplasm. Betaine-homocysteine S-methyltransferase (EC 2.1.1.5), encoded by (Bhmt2) or (Bhmt).
- Choline + FAD -> Betaine aldehyde + FADH2 in the mitochondrion. Choline dehydrogenase (FAD acceptor), mitochondrial (EC 1.1.99.1), encoded by Chdh.
- Betaine aldehyde + H2O + NAD+ -> Glycine betaine + 2 H+ + NADH in the mitochondrion. Betaine-aldehyde dehydrogenase, mitochondrial (EC 1.2.1.8), no gene assigned.
- N;N-Dimethylglycine + FAD + H2O -> FADH2 + Formaldehyde + Sarcosine in the mitochondrion. Dimethylglycine dehydrogenase, mitochondrial, encoded by Dmgdh.
- L-Serine + 5;6;7;8-Tetrahydrofolate <-> Glycine + H2O + 5;10-Methylenetetrahydrofolate in the mitochondrion. Glycine hydroxymethyltransferase  reversible  mitochondrial (EC 2.1.2.1), encoded by Shmt2.
- Glycine + H+ + Succinyl-CoA -> 5-Amino-4-oxopentanoate + CO2 + CoA in the mitochondrion. 5 aminolevulinate synthase (EC 2.3.1.37), encoded by (Alas2) or (Gcat) or (Alas1) or (Alas1).
- Glycine + H+ + Lipoamide <-> S-aminomethyldihydrolipoamide + CO2 in the mitochondrion. Glycine cleavage complex  lipoamide   mitochondrial (EC 1.4.4.2), encoded by (Amt) and (Dld) and (Gldc) and (Gcsh).
- S-aminomethyldihydrolipoamide + 5;6;7;8-Tetrahydrofolate -> Dihydrolipoamide + 5;10-Methylenetetrahydrofolate + Ammonium in the mitochondrion. Glycine cleavage system  lipoamide  irreversible  mitochondrial (EC 2.1.2.10), encoded by (Amt) and (Dld) and (Gldc) and (Gcsh).
- Dihydrolipoamide + NAD+ <-> H+ + Lipoamide + NADH in the mitochondrion. Glycine cleavage complex  lipoamide   mitochondrial (EC 1.8.1, 1.8.1.4), encoded by (Amt) and (Dld) and (Gldc) and (Gcsh).
- Glycine + H+ + Lipoylprotein <-> S-Aminomethyldihydrolipoylprotein + CO2 in the mitochondrion. Glycine cleavage complex  lipoylprotein   mitochondrial (EC 1.4.4.2), encoded by (Amt) and (Dld) and (Gldc) and (Gcsh).
- S-Aminomethyldihydrolipoylprotein + 5;6;7;8-Tetrahydrofolate -> Dihydrolipolprotein + 5;10-Methylenetetrahydrofolate + Ammonium in the mitochondrion. Glycine cleavage complex  lipoylprotein  irreversible  mitochondrial (EC 2.1.2.10), encoded by (Amt) and (Dld) and (Gldc) and (Gcsh).
- Dihydrolipolprotein + NAD+ <-> H+ + Lipoylprotein + NADH in the mitochondrion. Glycine cleavage complex  lipoylprotein   mitochondrial (EC 1.8.1.4), encoded by (Amt) and (Dld) and (Gldc) and (Gcsh).
- Acetyl-CoA + Glycine <-> L-2-Amino-3-oxobutanoate + CoA in the mitochondrion. Glycine C-acetyltransferase (EC 2.3.1.29, 2.3.1.37), encoded by Gcat.
- Glycine + H2O + O2 -> Glyoxylate + Hydrogen peroxide + Ammonium in the peroxisome. Glycine oxidase, perixosomal (EC 1.4.3.19, 1.4.3.3), no gene assigned.
- 3-Phospho-D-glycerate + NAD+ -> 3-Phosphohydroxypyruvate + H+ + NADH in the cytoplasm. Phosphoglycerate dehydrogenase (EC 1.1.1.95), encoded by Phgdh.
- 3-Phosphohydroxypyruvate + L-Glutamate -> 2-Oxoglutarate + O-Phospho-L-serine in the cytoplasm. Phosphoserine transaminase (EC 2.6.1.52), encoded by (Psat1) or (Psat1).
- H2O + O-Phospho-L-serine -> Phosphate + L-Serine in the cytoplasm. Phosphoserine phosphatase (L-serine) (EC 3.1.3.3), encoded by (S0001) or (Psph).
- L-Serine + 5;6;7;8-Tetrahydrofolate <-> Glycine + H2O + 5;10-Methylenetetrahydrofolate in the cytoplasm. Glycine hydroxymethyltransferase, reversible (EC 2.1.2.1), encoded by (Shmt1) or (Shmt2).
- S-Adenosyl-L-methionine + Glycine -> S-Adenosyl-L-homocysteine + H+ + Sarcosine in the cytoplasm. Glycine N-methyltransferase (EC 2.1.1.156, 2.1.1.162, 2.1.1.20), encoded by Gnmt.
- Pyruvate + L-Serine -> L-Alanine + Hydroxypyruvate in the peroxisome. Serine-pyruvate aminotransferase (irreversible), peroxisomal (EC 2.6.1.51), encoded by Agxt.

Genes: Alas2, Gcat, Alas1, Akr1b1, Bhmt2, Bhmt, Chdh, Dmgdh, Amt, Dld, Gldc, Gcsh, Shmt1, Shmt2, Gnmt, Phgdh, Psat1, S0001, Psph, Agxt

Subsystem: Serine